NAD metabolism in Campylobacter jejuni subsp jejuni 04199
Subsystem of AGORA2 Campylobacter jejuni subsp jejuni 04199, a genome-scale metabolic model of Campylobacter jejuni subsp jejuni 04199, version 2.01. It holds 12 reactions and 11 genes.

reaction | equation | compartment | EC | gene rule | PMID
NAD Kinase | ATP + NAD+ => ADP + H+ + NADP+ | cytosol | 2.7.1.23 | CJMHH5_RS08380 | -
NAD kinase (dTTP) | dTTP + NAD+ => dTDP + H+ + NADP+ | cytosol | 2.7.1.23 | CJMHH5_RS08380 | -
nicotinamide-nucleotide adenylyltransferase | ATP + H+ + NMN => NAD+ + Diphosphate | cytosol | 2.7.7.1, 2.7.7.18 | CJMHH5_RS07760 | -
NMN phosphatase | ADP + H+ + NMN => ATP + N-Ribosylnicotinamide | cytosol | 3.1.3.2 | CJMHH5_RS08210 | -
Purine-Nucleoside Phosphorylase | phosphate + N-Ribosylnicotinamide <=> H+ + Nicotinamide + alpha-D-Ribose 1-phosphate | cytosol | 2.4.2.-, 2.4.2.1 | WP_002853142.1 | -
nicotinamidase | H2O + Nicotinamide => Nicotinate + Ammonium | cytosol | 3.5.1.19 | CJMHH5_RS04755 | -
NAPRTase | H+ + Nicotinate + 5-Phospho-alpha-D-ribose 1-diphosphate => Nicotinate D-ribonucleotide + Diphosphate | cytosol | 2.4.2.11 | WP_002852389.1 or CJMHH5_RS04590 or WP_002864197.1 | -
Nicotinate-Nucleotide Adenylyltransferase | ATP + H+ + Nicotinate D-ribonucleotide => Deamino-NAD+ + Diphosphate | cytosol | 2.7.7.1, 2.7.7.18 | 1111076.3.1527_4.peg | -
NAD synthase (nh3) | ATP + Deamino-NAD+ + Ammonium => AMP + H+ + NAD+ + Diphosphate | cytosol | 6.3.1.5, 6.3.5.1 | 1111076.3.1619.peg | -
NAD Synthase (Glutamine-Hydrolysing) | ATP + Deamino-NAD+ + L-glutamine + H2O => AMP + L-glutamate + H+ + NAD+ + Diphosphate | cytosol | 6.3.5.1 | WP_002858611.1 | -
Nicotinate-nucleotide dimethylbenzimidazole phosphoribosyltransferase | 5,6-Dimethylbenzimidazole + Nicotinate D-ribonucleotide => N1-(5-Phospho-alpha-D-ribosyl)-5,6-dimethylbenzimidazole + H+ + Nicotinate | cytosol | 2.4.2.21 | - | -
nucleotide phosphatase | H+ + Nicotinate + alpha-D-Ribose 1-phosphate <=> Nicotinate D-ribonucleoside + phosphate | cytosol | 2.4.2.1 | WP_002853142.1 | -